Arginine and proline metabolism in Bacillus subtilis subsp. subtilis str. 168
Subsystem of pxh2_transposed_filled_constrained (YahyaFarooqi/AntiGEM), a genome-scale metabolic model of Bacillus subtilis subsp. subtilis str. 168. It holds 11 reactions and 16 genes.
The model file names no subsystems; reactions are grouped by the subsystem or pathway that their identifiers have in BiGG, VMH, KEGG or MetaCyc, so a group may be only a fragment of its pathway.

- N-Acetyl-L-glutamate + ATP -> N-Acetyl-L-glutamyl 5-phosphate + ADP in the cytosol. Acetylglutamate kinase (EC 2.7.2.8), encoded by argB.
- N-Acetyl-L-glutamyl 5-phosphate + H+ + NADPH -> N-Acetyl-L-glutamate 5-semialdehyde + NADP+ + Phosphate in the cytosol. N-acetyl-g-glutamyl-phosphate reductase (EC 1.2.1.38), encoded by argC.
- N-Acetyl-L-glutamate 5-semialdehyde + L-Glutamate -> N2-Acetyl-L-ornithine + 2-Oxoglutarate in the cytosol. Acetylornithine transaminase (EC 2.6.1.11), encoded by argD.
- L-Aspartate + ATP + L-Citrulline -> AMP + N(omega)-(L-Arginino)succinate + H+ + Diphosphate in the cytosol. Argininosuccinate synthase (EC 6.3.4.5), encoded by argG.
- N(omega)-(L-Arginino)succinate -> L-Arginine + Fumarate in the cytosol. Argininosuccinate lyase (EC 4.3.2.1), encoded by argH.
- 2 ATP + L-Glutamine + H2O + Bicarbonate -> 2 ADP + Carbamoyl phosphate + L-Glutamate + 2 H+ + Phosphate in the cytosol. Carbamoyl-phosphate synthase (glutamine-hydrolysing) (EC 6.3.5.5), encoded by (carA and carB) or (pyrAA and pyrAB).
- ATP + L-Glutamate -> ADP + L-Glutamate 5-phosphate in the cytosol. Glutamate 5-kinase (EC 2.7.2.11), encoded by proB or proJ.
- L-Glutamate 5-phosphate + H+ + NADPH -> L-Glutamate 5-semialdehyde + NADP+ + Phosphate in the cytosol. Glutamate-5-semialdehyde dehydrogenase (EC 1.2.1.41), encoded by proA.
- L-Glutamate 5-semialdehyde -> 1-Pyrroline-5-carboxylate + H2O + H+ in the cytosol. L-glutamate 5-semialdehyde dehydratase (spontaneous), no gene assigned.
- 1-Pyrroline-5-carboxylate + 2 H+ + NADPH -> NADP+ + L-Proline in the cytosol. Pyrroline-5-carboxylate reductase (EC 1.5.1.2), encoded by proCC or proH or proI.
- NAD+ + L-Proline -> 1-Pyrroline-5-carboxylate + 2 H+ + NADH in the cytosol. Proline oxidase  L proline  NAD (EC 1.5.1.2, 1.5.99.8), encoded by putB.

Genes: argB, argD, argH, argG, argC, carA, carB, pyrAA, pyrAB, proA, proB, proJ, putB, proCC, proH, proI